Cardiolipin Biosynthesis CL(10:0/12:0/16:0/i-19:0) (SMP0176562, PW178254)

Organism: Homo sapiens
Category: Metabolic

Reactions among these elements
1. Dihydroxyacetone phosphate + NADH => Glycerol 3-phosphate + NAD; enzyme: Glycerol-3-phosphate dehydrogenase [NAD(+)], cytoplasmic (GPD1)
2. Decanoyl-CoA + Glycerol 3-phosphate => Coenzyme A + LysoPA(10:0/0:0); enzyme: Glycerol-3-phosphate acyltransferase (GPAM), glycerol-3-phosphate acyltransferase
3. LysoPA(10:0/0:0) + Lauroyl-CoA => Coenzyme A + PA(10:0/12:0); enzyme: 1-Acyl-sn-glycerol-3-phosphate acyltransferase epsilon

Proteins
Glycerol-3-phosphate dehydrogenase [NAD(+)], cytoplasmic (GPD1, P21695); 1-Acyl-sn-glycerol-3-phosphate acyltransferase epsilon (AGPAT5, Q9NUQ2); Phosphatidate cytidylyltransferase 2 (CDS2, O95674); CDP-diacylglycerol--glycerol-3-phosphate 3-phosphatidyltransferase, mitochondrial (PGS1, Q32NB8); Phosphatidylglycerophosphatase and protein-tyrosine phosphatase 1 (PTPMT1, Q8WUK0); Cardiolipin synthase (CRLS1, Q9UJA2); Glycerol-3-phosphate acyltransferase

Genes in the diagram
GPAM

Metabolites
CDP-DG(10:0/12:0); CDP-DG(16:0/i-19:0); Coenzyme A; Cytidine monophosphate; Cytidine triphosphate; Decanoyl-CoA; Dihydroxyacetone phosphate; Glycerol 3-phosphate; Hydrogen Ion; Lauroyl-CoA; LysoPA(10:0/0:0); NAD; NADH; PA(10:0/12:0); PG(16:0/16:0); PGP(10:0/12:0); Phosphate; Pyrophosphate; Water

Description
Cardiolipin (CL) is an important component of the inner mitochondrial membrane where it constitutes about 20% of the total lipid composition. It is essential for the optimal function of numerous enzymes that are involved in mitochondrial energy metabolism (Wikipedia). Cardiolipin biosynthesis occurs mainly in the mitochondria, but there also exists an alternative synthesis route for CDP-diacylglycerol that takes place in the endoplasmic reticulum. This second route may supplement this pathway. All membrane-localized enzymes are coloured dark green in the image. First, dihydroxyacetone phosphate (or glycerone phosphate) from glycolysis is used by the cytosolic enzyme glycerol-3-phosphate dehydrogenase [NAD(+)] to synthesize sn-glycerol 3-phosphate. Second, the mitochondrial outer membrane enzyme glycerol-3-phosphate acyltransferase esterifies an acyl-group to the sn-1 position of sn-glycerol 3-phosphate to form 1-acyl-sn-glycerol 3-phosphate (lysophosphatidic acid or LPA). Third, the enzyme 1-acyl-sn-glycerol-3-phosphate acyltransferase converts LPA into phosphatidic acid (PA or 1,2-diacyl-sn-glycerol 3-phosphate) by esterifying an acyl-group to the sn-2 position of the glycerol backbone. PA is then transferred to the inner mitochondrial membrane to continue cardiolipin synthesis. Fourth, magnesium-dependent phosphatidate cytidylyltransferase catalyzes the conversion of PA into CDP-diacylglycerol. Fifth, CDP-diacylglycerol--glycerol-3-phosphate 3-phosphatidyltransferase synthesizes phosphatidylglycerophosphate (PGP). Sixth, phosphatidylglycerophosphatase and protein-tyrosine phosphatase dephosphorylates PGP to form phosphatidylglycerol (PG). Last, cardiolipin synthase catalyzes the synthesis of cardiolipin by transferring a phosphatidyl group from a second CDP-diacylglycerol to PG. It requires a divalent metal cation cofactor.

References
PMID 16678169, PMID 21173190, PMID 22409430, PMID 16460752, PMID 24549054, PMID 7772607, PMID 14702039, PMID 17974005